A KEGG organism pathway
Organism: Pseudomonas sp. J380
Genes are placed on KEGG's reference pathway by orthology. The organism may not use every step.
Only part of this genome's gene assignments is listed here.

Reactions
  (S)-1-Pyrroline-5-carboxylate <=> L-Glutamate. (S)-1-Pyrroline-5-carboxylate + NAD+ + 2 H2O <=> L-Glutamate + NADH + H+ (R00707, EC 1.2.1.88). Catalysed by RHH-type transcriptional regulator, proline utilization regulon repressor / proline dehydrogenase / delta 1-pyrroline-5-carboxylate dehydrogenase: putA (FXO12_16060).
  (S)-1-Pyrroline-5-carboxylate <=> L-Glutamate. (S)-1-Pyrroline-5-carboxylate + NADP+ + 2 H2O <=> L-Glutamate + NADPH + H+ (R00708, EC 1.2.1.88). Catalysed by RHH-type transcriptional regulator, proline utilization regulon repressor / proline dehydrogenase / delta 1-pyrroline-5-carboxylate dehydrogenase: putA.
  L-Aspartate => Fumarate. L-Aspartate <=> Fumarate + Ammonia (R00490, EC 4.3.1.1). Catalysed by aspartate ammonia-lyase: aspA (FXO12_18680).

Name of this pathway: Alanine, aspartate and glutamate metabolism - Pseudomonas sp. J380
KEGG pathway pssj00250
Class: Metabolism > Amino acid metabolism
